Pathway: Purine metabolism - Aeromonas hydrophila AH10
KEGG pathway ahi00230
Organism: Aeromonas hydrophila AH10 (Prokaryotes > Bacteria > other Gammaproteobacteria > Aeromonas)
Derived from the reference map by orthology, which does not show that the pathway is active here.
Class: Metabolism > Nucleotide metabolism

## De novo purine biosynthesis, PRPP + glutamine => IMP (module M00048, complete in this genome)
1. 5-Phospho-alpha-D-ribose 1-diphosphate + L-Glutamine => 5-Phosphoribosylamine. 5-Phosphoribosylamine + Diphosphate + L-Glutamate <=> L-Glutamine + 5-Phospho-alpha-D-ribose 1-diphosphate + H2O (R01072, EC 2.4.2.14). Catalysed by amidophosphoribosyltransferase: VU14_12875.
2. 5-Phosphoribosylamine => 5'-Phosphoribosylglycinamide. ATP + 5-Phosphoribosylamine + Glycine <=> ADP + Orthophosphate + 5'-Phosphoribosylglycinamide (R04144, EC 6.3.4.13). Catalysed by phosphoribosylamine---glycine ligase: VU14_18305.
3. 5'-Phosphoribosylglycinamide => 5'-Phosphoribosyl-N-formylglycinamide. 10-Formyltetrahydrofolate + 5'-Phosphoribosylglycinamide <=> Tetrahydrofolate + 5'-Phosphoribosyl-N-formylglycinamide (R04325, EC 2.1.2.2). Catalysed by phosphoribosylglycinamide formyltransferase 1: purN (VU14_07615). Alternatively: Formate + ATP + 5'-Phosphoribosylglycinamide <=> ADP + Orthophosphate + 5'-Phosphoribosyl-N-formylglycinamide (R06974, EC 6.3.1.21). Catalysed by phosphoribosylglycinamide formyltransferase 2: VU14_09995.
4. 5'-Phosphoribosyl-N-formylglycinamide => 2-(Formamido)-N1-(5'-phosphoribosyl)acetamidine. ATP + 5'-Phosphoribosyl-N-formylglycinamide + L-Glutamine + H2O <=> ADP + Orthophosphate + 2-(Formamido)-N1-(5'-phosphoribosyl)acetamidine + L-Glutamate (R04463, EC 6.3.5.3). Catalysed by phosphoribosylformylglycinamidine synthase: VU14_13705.
5. 2-(Formamido)-N1-(5'-phosphoribosyl)acetamidine => Aminoimidazole ribotide. ATP + 2-(Formamido)-N1-(5'-phosphoribosyl)acetamidine <=> ADP + Orthophosphate + Aminoimidazole ribotide (R04208, EC 6.3.3.1). Catalysed by phosphoribosylformylglycinamidine cyclo-ligase: VU14_07620.
6. Aminoimidazole ribotide => 5-Carboxyamino-1-(5-phospho-D-ribosyl)imidazole. ATP + Aminoimidazole ribotide + HCO3- <=> ADP + Orthophosphate + 5-Carboxyamino-1-(5-phospho-D-ribosyl)imidazole (R07404, EC 6.3.4.18). Catalysed by 5-(carboxyamino)imidazole ribonucleotide synthase: VU14_00540.
7. 5-Carboxyamino-1-(5-phospho-D-ribosyl)imidazole <=> 1-(5-Phospho-D-ribosyl)-5-amino-4-imidazolecarboxylate (R07405, EC 5.4.99.18). Catalysed by 5-(carboxyamino)imidazole ribonucleotide mutase: VU14_00545, VU14_21175.
8. 1-(5-Phospho-D-ribosyl)-5-amino-4-imidazolecarboxylate <=> 1-(5'-Phosphoribosyl)-5-amino-4-(N-succinocarboxamide)-imidazole. ATP + 1-(5-Phospho-D-ribosyl)-5-amino-4-imidazolecarboxylate + L-Aspartate <=> ADP + Orthophosphate + 1-(5'-Phosphoribosyl)-5-amino-4-(N-succinocarboxamide)-imidazole (R04591, EC 6.3.2.6). Catalysed by phosphoribosylaminoimidazole-succinocarboxamide synthase: VU14_18025.
9. 1-(5'-Phosphoribosyl)-5-amino-4-(N-succinocarboxamide)-imidazole <=> 1-(5'-Phosphoribosyl)-5-amino-4-imidazolecarboxamide. 1-(5'-Phosphoribosyl)-5-amino-4-(N-succinocarboxamide)-imidazole <=> Fumarate + 1-(5'-Phosphoribosyl)-5-amino-4-imidazolecarboxamide (R04559, EC 4.3.2.2). Catalysed by adenylosuccinate lyase: VU14_15445.
10. 1-(5'-Phosphoribosyl)-5-amino-4-imidazolecarboxamide => 1-(5'-Phosphoribosyl)-5-formamido-4-imidazolecarboxamide. 10-Formyltetrahydrofolate + 1-(5'-Phosphoribosyl)-5-amino-4-imidazolecarboxamide <=> Tetrahydrofolate + 1-(5'-Phosphoribosyl)-5-formamido-4-imidazolecarboxamide (R04560, EC 2.1.2.3). Catalysed by phosphoribosylaminoimidazolecarboxamide formyltransferase / IMP cyclohydrolase: purH (VU14_18300).
11. 1-(5'-Phosphoribosyl)-5-formamido-4-imidazolecarboxamide <=> IMP. IMP + H2O <=> 1-(5'-Phosphoribosyl)-5-formamido-4-imidazolecarboxamide (R01127, EC 3.5.4.10). Catalysed by phosphoribosylaminoimidazolecarboxamide formyltransferase / IMP cyclohydrolase: purH.

## Adenine ribonucleotide degradation, AMP => Urate (module M00958, complete in this genome)
1. AMP => IMP. Reaction R00181. No gene is listed for this step.
2. IMP => Inosine. IMP + H2O <=> Inosine + Orthophosphate (R01126, EC 3.1.3.5, 3.1.3.-). Catalysed by 5'-nucleotidase: VU14_05880, VU14_12650; 5'-nucleotidase: VU14_08485; 5'/3'-nucleotidase: VU14_18370; 5'-nucleotidase / UDP-sugar diphosphatase: VU14_17470; GMP/IMP 5'-nucleotidase: VU14_19585.
3. From the substrate of step 1: AMP => Adenosine. AMP + H2O <=> Adenosine + Orthophosphate (R00183, EC 3.1.3.5). Catalysed by 5'-nucleotidase: VU14_05880, VU14_12650; 5'-nucleotidase: VU14_08485; 5'/3'-nucleotidase: VU14_18370; 5'-nucleotidase / UDP-sugar diphosphatase: VU14_17470.
4. Adenosine => Inosine. Adenosine + H2O <=> Inosine + Ammonia (R01560, EC 3.5.4.4). Catalysed by adenosine deaminase: VU14_21125; purine-nucleoside/S-methyl-5'-thioadenosine phosphorylase / adenosine deaminase: VU14_01310.
5. Inosine <=> Hypoxanthine. Inosine + Orthophosphate <=> Hypoxanthine + alpha-D-Ribose 1-phosphate (R01863, EC 2.4.2.1). Catalysed by purine-nucleoside phosphorylase: VU14_17720; purine-nucleoside phosphorylase: deoD (VU14_03265), deoD (VU14_06600); purine-nucleoside/S-methyl-5'-thioadenosine phosphorylase / adenosine deaminase: VU14_01310; purine/pyrimidine-nucleoside phosphorylase: VU14_10090.
6. Hypoxanthine => Xanthine. Hypoxanthine + NAD+ + H2O <=> Xanthine + NADH + H+ (R01768, EC 1.17.1.4). Catalysed by xanthine dehydrogenase molybdenum-binding subunit: VU14_10275; xanthine dehydrogenase FAD-binding subunit: VU14_10280; xanthine dehydrogenase iron-sulfur-binding subunit: VU14_10285.
7. Xanthine => Urate. Xanthine + NAD+ + H2O <=> Urate + NADH + H+ (R02103, EC 1.17.1.4). Catalysed by xanthine dehydrogenase molybdenum-binding subunit: VU14_10275; xanthine dehydrogenase FAD-binding subunit: VU14_10280; xanthine dehydrogenase iron-sulfur-binding subunit: VU14_10285.

## Guanine ribonucleotide biosynthesis, IMP => GDP,GTP (module M00050, complete in this genome)
1. IMP => Xanthosine 5'-phosphate. IMP + NAD+ + H2O <=> Xanthosine 5'-phosphate + NADH + H+ (R01130, EC 1.1.1.205). Catalysed by IMP dehydrogenase: VU14_09575.
2. Xanthosine 5'-phosphate => GMP. ATP + Xanthosine 5'-phosphate + Ammonia <=> AMP + Diphosphate + GMP (R01230, EC 6.3.5.2). Catalysed by GMP synthase (glutamine-hydrolysing): guaA (VU14_09580). Alternatively: ATP + Xanthosine 5'-phosphate + L-Glutamine + H2O <=> AMP + Diphosphate + GMP + L-Glutamate (R01231, EC 6.3.5.2). Catalysed by GMP synthase (glutamine-hydrolysing): guaA.
3. GMP <=> GDP. ATP + GMP <=> ADP + GDP (R00332, EC 2.7.4.8). Catalysed by guanylate kinase: VU14_00405.
4. GDP <=> GTP. ATP + GDP <=> ADP + GTP (R00330, EC 2.7.4.6). Catalysed by nucleoside-diphosphate kinase: VU14_13760.

## Deoxyribonucleotide biosynthesis, ADP/GDP/CDP/UDP => dATP/dGTP/dCTP/dUTP (module M00053, complete in this genome)
1. ADP => dADP. dADP + Thioredoxin disulfide + H2O <=> Thioredoxin + ADP (R02017, EC 1.17.4.1). Catalysed by ribonucleoside-diphosphate reductase alpha chain: VU14_11705, VU14_18150; ribonucleoside-diphosphate reductase beta chain: VU14_11710.
2. dADP <=> dATP. ATP + dADP <=> ADP + dATP (R01137, EC 2.7.4.6). Catalysed by nucleoside-diphosphate kinase: VU14_13760.
3. New starting compound: GDP => dGDP. dGDP + Thioredoxin disulfide + H2O <=> GDP + Thioredoxin (R02019, EC 1.17.4.1). Catalysed by ribonucleoside-diphosphate reductase alpha chain: VU14_11705, VU14_18150; ribonucleoside-diphosphate reductase beta chain: VU14_11710.
4. dGDP <=> dGTP. ATP + dGDP <=> ADP + dGTP (R01857, EC 2.7.4.6). Catalysed by nucleoside-diphosphate kinase: VU14_13760.
5. New starting compound: CDP => dCDP. dCDP + Thioredoxin disulfide + H2O <=> Thioredoxin + CDP (R02024, EC 1.17.4.1). Catalysed by ribonucleoside-diphosphate reductase alpha chain: VU14_11705, VU14_18150; ribonucleoside-diphosphate reductase beta chain: VU14_11710.
6. dCDP => dCTP. ATP + dCDP <=> ADP + dCTP (R02326, EC 2.7.4.6). Catalysed by nucleoside-diphosphate kinase: VU14_13760.
7. New starting compound: UDP => dUDP. dUDP + Thioredoxin disulfide + H2O <=> Thioredoxin + UDP (R02018, EC 1.17.4.1). Catalysed by ribonucleoside-diphosphate reductase alpha chain: VU14_11705, VU14_18150; ribonucleoside-diphosphate reductase beta chain: VU14_11710.
8. dUDP => dUTP. ATP + dUDP <=> ADP + dUTP (R02331, EC 2.7.4.6). Catalysed by nucleoside-diphosphate kinase: VU14_13760.

## Guanine ribonucleotide degradation, GMP => Urate (module M00959, complete in this genome)
1. GMP => Guanosine. GMP + H2O <=> Guanosine + Orthophosphate (R01227, EC 3.1.3.5, 3.1.3.-). Catalysed by 5'-nucleotidase: VU14_05880, VU14_12650; 5'-nucleotidase: VU14_08485; 5'/3'-nucleotidase: VU14_18370; 5'-nucleotidase / UDP-sugar diphosphatase: VU14_17470; GMP/IMP 5'-nucleotidase: VU14_19585.
2. Guanosine <=> Guanine. Guanosine + Orthophosphate <=> Guanine + alpha-D-Ribose 1-phosphate (R02147, EC 2.4.2.1). Catalysed by purine-nucleoside phosphorylase: VU14_17720; purine-nucleoside phosphorylase: deoD; purine-nucleoside/S-methyl-5'-thioadenosine phosphorylase / adenosine deaminase: VU14_01310; purine/pyrimidine-nucleoside phosphorylase: VU14_10090.
3. Guanine => Xanthine. Guanine + H2O <=> Xanthine + Ammonia (R01676, EC 3.5.4.3). Catalysed by guanine deaminase: VU14_10265, VU14_14420.
4. Xanthine => Urate. Reaction R02103 (VU14_10275, VU14_10280, VU14_10285), as in step 7 of module M00958.

## Adenine ribonucleotide biosynthesis, IMP => ADP,ATP (module M00049, partly present)
1. IMP => N6-(1,2-Dicarboxyethyl)-AMP. Reaction R01135. No gene is listed for this step.
2. N6-(1,2-Dicarboxyethyl)-AMP => AMP. N6-(1,2-Dicarboxyethyl)-AMP <=> Fumarate + AMP (R01083, EC 4.3.2.2). Catalysed by adenylosuccinate lyase: VU14_15445.
3. AMP <=> ADP. ATP + AMP <=> 2 ADP (R00127, EC 2.7.4.3). Catalysed by adenylate kinase: VU14_09370.
4. ADP <=> ATP. ATP + NDP <=> ADP + Nucleoside triphosphate (R00331, EC 2.7.4.6). Catalysed by nucleoside-diphosphate kinase: VU14_13760.

## Further reactions
* D-Ribose 5-phosphate => 5-Phospho-alpha-D-ribose 1-diphosphate. ATP + D-Ribose 5-phosphate <=> AMP + 5-Phospho-alpha-D-ribose 1-diphosphate (R01049, EC 2.7.6.1). Catalysed by ribose-phosphate pyrophosphokinase: VU14_05885.
* 1-(5'-Phosphoribosyl)-5-amino-4-imidazolecarboxamide <=> 5-Amino-4-imidazolecarboxyamide. 1-(5'-Phosphoribosyl)-5-amino-4-imidazolecarboxamide + Diphosphate <=> 5-Amino-4-imidazolecarboxyamide + 5-Phospho-alpha-D-ribose 1-diphosphate (R04378, EC 2.4.2.7). Catalysed by adenine phosphoribosyltransferase: VU14_10425.
* AMP => Adenine. AMP + H2O <=> Adenine + D-Ribose 5-phosphate (R00182, EC 3.2.2.4). Catalysed by pyrimidine/purine-5'-nucleotide nucleosidase: VU14_16910.
* Adenine => Hypoxanthine. Adenine + H2O <=> Hypoxanthine + Ammonia (R01244, EC 3.5.4.2). Catalysed by adenine deaminase: VU14_08490.
* Hypoxanthine => IMP. IMP + Diphosphate <=> Hypoxanthine + 5-Phospho-alpha-D-ribose 1-diphosphate (R01132, EC 2.4.2.8). Catalysed by hypoxanthine phosphoribosyltransferase: VU14_03955.
* Adenine <=> Deoxyadenosine. Deoxyadenosine + Orthophosphate <=> Adenine + 2-Deoxy-D-ribose 1-phosphate (R02557, EC 2.4.2.1). Catalysed by purine-nucleoside phosphorylase: VU14_17720; purine-nucleoside phosphorylase: deoD.
* dAMP <=> dADP. ATP + dAMP <=> ADP + dADP (R01547, EC 2.7.4.3). Catalysed by adenylate kinase: VU14_09370.
* dAMP <=> Deoxyadenosine. dAMP + H2O <=> Deoxyadenosine + Orthophosphate (R02088, EC 3.1.3.5, 3.1.3.89). Catalysed by 5'-nucleotidase: VU14_05880, VU14_12650; 5'-nucleotidase: VU14_08485; 5'/3'-nucleotidase: VU14_18370; 5'-deoxynucleotidase: VU14_09665; 5'-nucleotidase / UDP-sugar diphosphatase: VU14_17470.
* Deoxyadenosine => Deoxyinosine. Deoxyadenosine + H2O <=> Deoxyinosine + Ammonia (R02556, EC 3.5.4.4). Catalysed by adenosine deaminase: VU14_21125.
* Deoxyinosine <=> Hypoxanthine. Deoxyinosine + Orthophosphate <=> Hypoxanthine + 2-Deoxy-D-ribose 1-phosphate (R02748, EC 2.4.2.1). Catalysed by purine-nucleoside phosphorylase: VU14_17720; purine-nucleoside phosphorylase: deoD.
* AMP <=> Adenine. AMP + Diphosphate <=> Adenine + 5-Phospho-alpha-D-ribose 1-diphosphate (R00190, EC 2.4.2.7). Catalysed by adenine phosphoribosyltransferase: VU14_10425.
* Inosine <=> IMP. ATP + Inosine <=> ADP + IMP (R01131, EC 2.7.1.73). Catalysed by inosine kinase: VU14_09385.
* Adenosine <=> Adenine. Adenosine + Orthophosphate <=> Adenine + alpha-D-Ribose 1-phosphate (R01561, EC 2.4.2.1). Catalysed by purine-nucleoside phosphorylase: VU14_17720; purine-nucleoside phosphorylase: deoD; purine-nucleoside/S-methyl-5'-thioadenosine phosphorylase / adenosine deaminase: VU14_01310; purine/pyrimidine-nucleoside phosphorylase: VU14_10090.
* Xanthine => Xanthosine 5'-phosphate. Xanthosine 5'-phosphate + Diphosphate <=> Xanthine + 5-Phospho-alpha-D-ribose 1-diphosphate (R02142, EC 2.4.2.22, 2.4.2.8). Catalysed by hypoxanthine phosphoribosyltransferase: VU14_03955; xanthine phosphoribosyltransferase: VU14_04575.
* Xanthosine 5'-phosphate => Xanthosine. Xanthosine 5'-phosphate + H2O <=> Xanthosine + Orthophosphate (R02719, EC 3.1.3.5). Catalysed by 5'-nucleotidase: VU14_05880, VU14_12650; 5'-nucleotidase: VU14_08485; 5'/3'-nucleotidase: VU14_18370; 5'-nucleotidase / UDP-sugar diphosphatase: VU14_17470.
* Xanthosine <=> Xanthine. Xanthosine + Orthophosphate <=> Xanthine + alpha-D-Ribose 1-phosphate (R02297, EC 2.4.2.1). Catalysed by purine-nucleoside phosphorylase: VU14_17720; purine-nucleoside phosphorylase: deoD; purine/pyrimidine-nucleoside phosphorylase: VU14_10090.
* Carbamoyl phosphate => HCO3- + Ammonia. ATP + Ammonia + HCO3- <=> ADP + Carbamoyl phosphate + H2O (R00150, EC 2.7.2.2). Catalysed by carbamate kinase: VU14_01205, VU14_07105, VU14_10215.
* P1,P4-Bis(5'-adenosyl)tetraphosphate => ADP. P1,P4-Bis(5'-adenosyl)tetraphosphate + H2O <=> 2 ADP (R00125, EC 3.6.1.41). Catalysed by bis(5'-nucleosyl)-tetraphosphatase (symmetrical): VU14_17815.
* ATP => AMP. ATP + H2O <=> AMP + Diphosphate (R00087, EC 3.6.1.9). Catalysed by nucleoside triphosphate diphosphatase: mazG (VU14_18405).
* ATP => 3',5'-Cyclic AMP. ATP <=> 3',5'-Cyclic AMP + Diphosphate (R00089, EC 4.6.1.1). Catalysed by adenylate cyclase, class 1: cyaA (VU14_20130); adenylate cyclase, class 2: VU14_12105.
* 3',5'-Cyclic AMP => AMP. 3',5'-Cyclic AMP + H2O <=> AMP (R00191, EC 3.1.4.53). Catalysed by 3',5'-cyclic-AMP phosphodiesterase: VU14_02885.
* ATP => dATP. ATP + Formate <=> dATP + CO2 + H2O (R11634, EC 1.1.98.6). Catalysed by ribonucleoside-triphosphate reductase (formate): VU14_16525.
* GMP => IMP. IMP + Ammonia + NADP+ <=> GMP + NADPH + H+ (R01134, EC 1.7.1.7). Catalysed by GMP reductase: VU14_05530.
* GMP <=> Guanosine. ATP + Guanosine <=> ADP + GMP (R01228, EC 2.7.1.73). Catalysed by inosine kinase: VU14_09385.
* Guanine => GMP. GMP + Diphosphate <=> Guanine + 5-Phospho-alpha-D-ribose 1-diphosphate (R01229, EC 2.4.2.22, 2.4.2.8). Catalysed by hypoxanthine phosphoribosyltransferase: VU14_03955; xanthine phosphoribosyltransferase: VU14_04575.
* dGTP => dGMP. dGTP + H2O <=> dGMP + Diphosphate (R01855, EC 3.6.1.-). Catalysed by XTP/dITP diphosphohydrolase: VU14_18275.
* dGMP <=> Deoxyguanosine. dGMP + H2O <=> Deoxyguanosine + Orthophosphate (R01968, EC 3.1.3.5, 3.1.3.89). Catalysed by 5'-nucleotidase: VU14_05880, VU14_12650; 5'-nucleotidase: VU14_08485; 5'/3'-nucleotidase: VU14_18370; 5'-deoxynucleotidase: VU14_09665; 5'-nucleotidase / UDP-sugar diphosphatase: VU14_17470.
* dGMP <=> dGDP. ATP + dGMP <=> ADP + dGDP (R02090, EC 2.7.4.8). Catalysed by guanylate kinase: VU14_00405.
* N6-Succino-2-amino-2'-deoxyadenylate => dZMP. N6-Succino-2-amino-2'-deoxyadenylate <=> dZMP + Fumarate (R12851, EC 4.3.2.2). Catalysed by adenylosuccinate lyase: VU14_15445.
* dZMP => dZDP. dZMP + ATP <=> dZDP + ADP (R12852, EC 2.7.4.8). Catalysed by guanylate kinase: VU14_00405.
* dZDP => dZTP. dZDP + ATP <=> dZTP + ADP (R12853, EC 2.7.4.6). Catalysed by nucleoside-diphosphate kinase: VU14_13760.
* Deoxyguanosine <=> Guanine. Deoxyguanosine + Orthophosphate <=> Guanine + 2-Deoxy-D-ribose 1-phosphate (R01969, EC 2.4.2.1). Catalysed by purine-nucleoside phosphorylase: VU14_17720; purine-nucleoside phosphorylase: deoD.
* dGTP => Deoxyguanosine. dGTP + H2O <=> Deoxyguanosine + Triphosphate (R01856, EC 3.1.5.1). Catalysed by dGTPase: VU14_17985.
* GTP => GMP. GTP + H2O <=> GMP + Diphosphate (R00426, EC 3.6.1.9). Catalysed by nucleoside triphosphate diphosphatase: mazG.
* GTP => Guanosine 3'-diphosphate 5'-triphosphate. ATP + GTP <=> AMP + Guanosine 3'-diphosphate 5'-triphosphate (R00429, EC 2.7.6.5). Catalysed by GTP pyrophosphokinase: relA (VU14_18410); GTP diphosphokinase / guanosine-3',5'-bis(diphosphate) 3'-diphosphatase: VU14_00395.
* Guanosine 3'-diphosphate 5'-triphosphate <=> Guanosine 3',5'-bis(diphosphate). Guanosine 3'-diphosphate 5'-triphosphate + H2O <=> Guanosine 3',5'-bis(diphosphate) + Orthophosphate (R03409, EC 3.6.1.11, 3.6.1.40). Catalysed by exopolyphosphatase / guanosine-5'-triphosphate,3'-diphosphate pyrophosphatase: VU14_07575, VU14_22005.
* Guanosine 3',5'-bis(diphosphate) <=> GDP. Guanosine 3',5'-bis(diphosphate) + H2O <=> GDP + Diphosphate (R00336, EC 3.1.7.2). Catalysed by GTP diphosphokinase / guanosine-3',5'-bis(diphosphate) 3'-diphosphatase: VU14_00395.
* GTP => 3',5'-Cyclic GMP. GTP <=> 3',5'-Cyclic GMP + Diphosphate (R00434, EC 4.6.1.1). Catalysed by adenylate cyclase, class 1: cyaA; adenylate cyclase, class 2: VU14_12105.
* GTP => dGTP. GTP + Formate <=> dGTP + CO2 + H2O (R11633, EC 1.1.98.6). Catalysed by ribonucleoside-triphosphate reductase (formate): VU14_16525.
* IDP <=> ITP. ATP + IDP <=> ADP + ITP (R00722, EC 2.7.4.6). Catalysed by nucleoside-diphosphate kinase: VU14_13760.
* ITP => IMP. ITP + H2O <=> IMP + Diphosphate (R00720, EC 3.6.1.66). Catalysed by XTP/dITP diphosphohydrolase: VU14_18275; nucleoside triphosphate diphosphatase: mazG.
* ADP-ribose => D-Ribose 5-phosphate. ADP-ribose + H2O <=> AMP + D-Ribose 5-phosphate (R01054, EC 3.6.1.13, 3.6.1.-). Catalysed by ADP-ribose diphosphatase: nudF (VU14_02875); ADP compounds hydrolase: VU14_19580.
* alpha-D-Ribose 1-phosphate <=> D-Ribose 5-phosphate (R01057, EC 5.4.2.2, 5.4.2.7). Catalysed by phosphoglucomutase: VU14_14875; phosphopentomutase: VU14_03260.
* XTP => Xanthosine 5'-phosphate. XTP + H2O <=> Xanthosine 5'-phosphate + Diphosphate (R02720, EC 3.6.1.66). Catalysed by XTP/dITP diphosphohydrolase: VU14_18275.
* dIDP <=> dITP. ATP + dIDP <=> ADP + dITP (R03530, EC 2.7.4.6). Catalysed by nucleoside-diphosphate kinase: VU14_13760.
* dITP => 2'-Deoxyinosine 5'-phosphate. dITP + H2O <=> 2'-Deoxyinosine 5'-phosphate + Diphosphate (R03531, EC 3.6.1.66). Catalysed by XTP/dITP diphosphohydrolase: VU14_18275.
* 2',3'-Cyclic AMP => 3'-AMP. 2',3'-Cyclic AMP + H2O <=> 3'-AMP (R03537, EC 3.1.4.16). Catalysed by 2',3'-cyclic-nucleotide 2'-phosphodiesterase / 3'-nucleotidase: cpdB (VU14_19700).
* 3'-AMP => Adenosine. 3'-AMP + H2O <=> Adenosine + Orthophosphate (R01562, EC 3.1.3.6). Catalysed by 2',3'-cyclic-nucleotide 2'-phosphodiesterase / 3'-nucleotidase: cpdB; 5'/3'-nucleotidase: VU14_18370.
* 2',3'-Cyclic GMP => Guanosine 3'-phosphate. 2',3'-Cyclic GMP + H2O <=> Guanosine 3'-phosphate (R05135, EC 3.1.4.16). Catalysed by 2',3'-cyclic-nucleotide 2'-phosphodiesterase / 3'-nucleotidase: cpdB.
* Guanosine 3'-phosphate => Guanosine. Guanosine 3'-phosphate + H2O <=> Guanosine + Orthophosphate (R02148, EC 3.1.3.6). Catalysed by 2',3'-cyclic-nucleotide 2'-phosphodiesterase / 3'-nucleotidase: cpdB; 5'/3'-nucleotidase: VU14_18370.
* Sulfate => Adenylyl sulfate. ATP + Sulfate <=> Diphosphate + Adenylyl sulfate (R00529, EC 2.7.7.4). Catalysed by sulfate adenylyltransferase subunit 1: VU14_03855; sulfate adenylyltransferase subunit 2: VU14_03850.
* Adenylyl sulfate => 3'-Phosphoadenylyl sulfate. ATP + Adenylyl sulfate <=> ADP + 3'-Phosphoadenylyl sulfate (R00509, EC 2.7.1.25). Catalysed by adenylylsulfate kinase: VU14_03865.

## Modules complete in this genome
* De novo purine biosynthesis, PRPP + glutamine => IMP (M00048)
* Guanine ribonucleotide biosynthesis, IMP => GDP,GTP (M00050)
* Deoxyribonucleotide biosynthesis, ADP/GDP/CDP/UDP => dATP/dGTP/dCTP/dUTP (M00053)
* PRPP biosynthesis, ribose-5P => PRPP (M00005)
* Guanine ribonucleotide degradation, GMP => Urate (M00959)
* Adenine ribonucleotide degradation, AMP => Urate (M00958)
